1311.983 (emmamglass/Bacterial_Pathogens_GENRE_Database): Fatty acid elongation
Organism: Streptococcus agalactiae
16 reactions and 4 genes.
The model file names no subsystems; reactions are grouped by the subsystem or pathway that their identifiers have in BiGG, VMH, KEGG or MetaCyc, so a group may be only a fragment of its pathway.
Gene identifiers with a prefix, such as sagm:BSA_5560, appear to be sequence matches in KEGG and can belong to other species.

1. Acetyl-Coa C-Acyltransferase, Putative / 3-Ketoacyl-Coa Thiolase, Putative (rxn19980_c), EC 2.3.1.16, 2.3.1.9
   Acetyl-CoA + Butyryl-CoA ⇌ 3-Oxohexanoyl-CoA + CoA  (cytosol)
   Genes: sagm:BSA_5560

2. 3-Hydroxyacyl-Coa Dehydrogenase (C6:0) (rxn34734_c), EC 1.1.1.211, 1.1.1.35
   NADH + H+ + 3-Oxohexanoyl-CoA ⇌ (S)-Hydroxyhexanoyl-CoA + NAD  (cytosol)
   Genes: sag:SAG1673

3. Enoyl-Coa Hydratase (C6:0) (rxn34728_c), EC 4.2.1.-, 4.2.1.17, 4.2.1.74
   (S)-Hydroxyhexanoyl-CoA ⇌ (2E)-Hexenoyl-CoA + H2O  (cytosol)
   Genes: dex:HWD60_13890

4. Palmitoyl-Coa Deacylase (rxn20503_c), EC 3.1.2.2, 3.1.2.22
   H2O + Palmitoyl-CoA → CoA + H+ + Palmitate  (cytosol)
   Genes: vbc:C5Q97_20690

5. 3-Hydroxyacyl-Coa Dehydrogenase (C16:0) (rxn34739_c), EC 1.1.1.211, 1.1.1.35
   3-Oxopalmitoyl-CoA + NADH + H+ ⇌ (S)-3-Hydroxyhexadecanoyl-CoA + NAD  (cytosol)
   Genes: sag:SAG1673

6. Enoyl-Coa Hydratase (C16:0) (rxn34733_c), EC 4.2.1.17, 4.2.1.74
   (S)-3-Hydroxyhexadecanoyl-CoA ⇌ (2E)-Hexadecenoyl-CoA + H2O  (cytosol)
   Genes: dex:HWD60_13890

7. 3-Hydroxyacyl-Coa Dehydrogenase (C8:0) (rxn34735_c), EC 1.1.1.211, 1.1.1.35
   3-Oxooctanoyl-CoA + NADH + H+ ⇌ (S)-Hydroxyoctanoyl-CoA + NAD  (cytosol)
   Genes: sag:SAG1673

8. Enoyl-Coa Hydratase (C8:0) (rxn34729_c), EC 4.2.1.17, 4.2.1.74
   (S)-Hydroxyoctanoyl-CoA ⇌ (2E)-Octenoyl-CoA + H2O  (cytosol)
   Genes: dex:HWD60_13890

9. (3S)-3-Hydroxyacyl-CoA:NAD+ oxidoreductase (rxn06037_c), EC 1.1.1.-, 1.1.1.211, 1.1.1.35
   (S)-3-Hydroxyacyl-CoA + NAD ⇌ 3-Oxoacyl-CoA + NADH + H+  (cytosol)
   Genes: sag:SAG1673

10. 3-Hydroxyacyl-Coa Dehydrogenase (C10:0) (rxn34736_c), EC 1.1.1.211, 1.1.1.35
   3-Oxodecanoyl-CoA + NADH + H+ ⇌ (S)-Hydroxydecanoyl-CoA + NAD  (cytosol)
   Genes: sag:SAG1673

11. Enoyl-Coa Hydratase (C10:0) (rxn34730_c), EC 4.2.1.17, 4.2.1.74
   (S)-Hydroxydecanoyl-CoA ⇌ (2E)-Decenoyl-CoA + H2O  (cytosol)
   Genes: dex:HWD60_13890

12. 3-Hydroxyacyl-Coa Dehydrogenase (C12:0) (rxn34737_c), EC 1.1.1.211, 1.1.1.35
   3-Oxododecanoyl-CoA + NADH + H+ ⇌ (S)-3-Hydroxydodecanoyl-CoA + NAD  (cytosol)
   Genes: sag:SAG1673

13. Enoyl-Coa Hydratase (C12:0) (rxn34731_c), EC 4.2.1.17, 4.2.1.74
   (S)-3-Hydroxydodecanoyl-CoA ⇌ (2E)-Dodecenoyl-CoA + H2O  (cytosol)
   Genes: dex:HWD60_13890

14. 3-Hydroxyacyl-Coa Dehydrogenase (C14:0) (rxn34738_c), EC 1.1.1.211, 1.1.1.35
   3-Oxotetradecanoyl-CoA + NADH + H+ ⇌ (S)-3-Hydroxytetradecanoyl-CoA + NAD  (cytosol)
   Genes: sag:SAG1673

15. Enoyl-Coa Hydratase (C14:0) (rxn34732_c), EC 4.2.1.17, 4.2.1.74
   (S)-3-Hydroxytetradecanoyl-CoA ⇌ (2E)-Tetradecenoyl-CoA + H2O  (cytosol)
   Genes: dex:HWD60_13890

16. (3S)-3-Hydroxyacyl-CoA hydro-lyase (rxn06216_c), EC 4.2.1.-, 4.2.1.134, 4.2.1.17
   (S)-3-Hydroxyacyl-CoA ⇌ trans-2-Enoyl-CoA + H2O  (cytosol)
   Genes: dex:HWD60_13890